One subsystem of 1338035.3 (emmamglass/Bacterial_Pathogens_GENRE_Database), a genome-scale metabolic model of Campylobacter jejuni 32488: 8 reactions and 7 genes.
The model file names no subsystems; reactions are grouped by the subsystem or pathway that their identifiers have in BiGG, VMH, KEGG or MetaCyc, so a group may be only a fragment of its pathway.
Gene identifiers with a prefix, such as mro:MROS_2219, appear to be sequence matches in KEGG and can belong to other species.

1. 2-Hydroxybutane-1,2,3-tricarboxylate hydro-lyase, EC 4.2.1.79
   2-Methylcitrate <-> cis-2-Methylaconitate + H2O  (cytosol)
   Genes: mro:MROS_2219

2. 2-Methylisocitrate Dehydratase, EC 4.2.1.99
   H2O + cis-2-Methylaconitate <-> Methylisocitrate  (cytosol)
   Genes: cjy:QZ67_00903

3. ATP:propanoate adenyltransferase, EC 6.2.1.1, 6.2.1.17
   Propionate + ATP -> Propionyladenylate + PPi  (cytosol)
   Genes: cje:Cj1537c

4. Propionyladenylate:Coa Propionyltransferase, EC 6.2.1.1, 6.2.1.17
   CoA + Propionyladenylate <-> AMP + H+ + Propionyl-CoA  (cytosol)
   Genes: cje:Cj1537c

5. PTAALT-RXN, EC 2.3.1.-, 2.3.1.222, 2.3.1.8
   Phosphate + Propionyl-CoA <-> CoA + Propionyl phosphate  (cytosol)
   Genes: cji:CJSA_0652

6. ATP:propanoate phosphotransferase, EC 2.7.2.1, 2.7.2.15
   ATP + Propionate <-> Propionyl phosphate + ADP  (cytosol)
   Genes: cjz:M635_07775

7. 1-Aminocyclopropane-1-Carboxylate Deaminase, EC 3.5.99.7, 4.1.99.4-
   1-Aminocyclopropane-1-carboxylate + H2O <-> NH3 + 2-Oxobutyrate  (cytosol)
   Genes: cjz:M635_07365

8. 2-Hydroxybutyrate:NAD+ oxidoreductase, EC 1.1.1.27
   2-Hydroxybutyrate + NAD <-> NADH + H+ + 2-Oxobutyrate  (cytosol)
   Genes: cjz:M635_01525

Subsystem: Propanoate metabolism